Integrated stress response (ISR) signaling pathway - Pseudomonas putida DLL-E4
KEGG pathway ppud04156
Organism: Pseudomonas putida DLL-E4 (Prokaryotes > Bacteria > other Gammaproteobacteria > Pseudomonas)
The steps and any description are KEGG's general ones. This genome's genes are matched to them by orthology.
Class: Cellular Processes > Cell growth and death

Genes
- DW66_4023: heat shock protein 90 [K04079]
- DW66_t004: tRNA-Met [K14230]
- DW66_t015: tRNA-Met [K14230]
- DW66_t050: tRNA-Met [K14230]
- DW66_t061: tRNA-Met [K14230]
- DW66_t062: tRNA-Met [K14230]
- DW66_t066: tRNA-Met [K14230]
- DW66_4965: molecular chaperone DnaK [K04043]
- DW66_2612: molecular chaperone GroEL [K04077; EC 5.6.1.7]
- DW66_4721: chaperonin GroEL [K04077; EC 5.6.1.7]
- DW66_5460: calcium transporter ChaC [K07232; EC 4.3.2.7]
- DW66_5580: calcium transporter ChaC [K07232; EC 4.3.2.7]
